Thiamine metabolism in Clostridioides difficile QCD 76w55
Subsystem of AGORA2 Clostridioides difficile QCD 76w55, a genome-scale metabolic model of Clostridioides difficile QCD 76w55, version 2.01. It holds 13 reactions and 25 genes.

- 5-amino-1-(5-phospho-D-ribosyl)imidazole + Water -> 4-Amino-5-hydroxymethyl-2-methylpyrimidine + glycolaldehyde + 0.5 O2 + hydrogenphosphate in the cytosol. 4-amino-5-hydroxymethyl-2-methylpyrimidine synthetase, encoded by UAA_RS0210680 or UAA_RS0202035. MetaNetX MNXR80464.
- 4-Amino-5-hydroxymethyl-2-methylpyrimidine + ATP -> 4-Amino-2-methyl-5-phosphomethylpyrimidine + ADP + proton in the cytosol. hydroxymethylpyrimidine kinase (ATP) (EC 2.7.1.49), encoded by UAA_RS0210150. MetaNetX MNXR2985.
- 4-Amino-2-methyl-5-phosphomethylpyrimidine + ATP -> 2-Methyl-4-amino-5-hydroxymethylpyrimidine diphosphate + ADP in the cytosol. phosphomethylpyrimidine kinase (EC 2.7.4.7), encoded by 479832.7.1213_18.peg. MetaNetX MNXR69768.
- 2-Methyl-4-amino-5-hydroxymethylpyrimidine diphosphate + 4-Methyl-5-(2-phosphoethyl)-thiazole + proton -> Diphosphate + Thiamin monophosphate in the cytosol. thiamine-phosphate diphosphorylase (EC 2.5.1.3), encoded by UAA_RS0210160. MetaNetX MNXR55960.
- 2-Methyl-4-amino-5-hydroxymethylpyrimidine diphosphate + 4-Methyl-5-[2-(phosphonooxy)ethyl]-1,3-thiazole-2-carboxylate + 2 proton <-> Carbon dioxide + Diphosphate + Thiamin monophosphate in the cytosol. Thiamine-phosphate diphosphorylase, encoded by 479832.7.1215_5.peg or 479832.7.1321_5.peg.
- 5-amino-1-(5-phospho-D-ribosyl)imidazole + Water + Nicotinamide adenine dinucleotide -> 4-Amino-2-methyl-5-phosphomethylpyrimidine + 2 Formate + 3 proton + Nicotinamide adenine dinucleotide - reduced in the cytosol. 4-amino-2-methyl-5-phosphomethylpyrimidine synthetase, no gene assigned. MetaNetX MNXR68362.
- 5-amino-1-(5-phospho-D-ribosyl)imidazole + S-Adenosyl-L-methionine -> 4-Amino-2-methyl-5-phosphomethylpyrimidine + carbon monoxide + 5-Deoxyadenosine + Formate + 2 proton + L-methionine in the cytosol. 4-amino-2-methyl-5-phosphomethylpyrimidine synthetase, encoded by 479832.7.496_16.peg.
- Adenylyl-[ThiS protein] + S-sulfanylcysteine-[IscS protein] + Nicotinamide adenine dinucleotide phosphate - reduced <-> AMP + HS-[IscS protein] + Nicotinamide adenine dinucleotide phosphate + Thiocarboxy-[ThiS protein] in the cytosol. tRNA uracil 4-sulfurtransferase, encoded by 479832.7.312_15.peg.
- 1-deoxy-D-xylulose 5-phosphate + Iminoglycine + Thiocarboxy-[ThiS protein] <-> 2-[(2R,5Z)-2-Carboxy-4-methylthiazol-5(2H)-ylidene]ethyl phosphate + 2 Water + proton + [ThiS protein] in the cytosol. Thiazole synthase, encoded by 479832.7.1319.peg.
- ATP + L-cysteine + 1-deoxy-D-xylulose 5-phosphate + L-tyrosine -> 4-Hydroxy-benzyl alcohol + 4-Methyl-5-(2-phosphoethyl)-thiazole + L-alanine + AMP + Carbon dioxide + Water + proton + Diphosphate in the cytosol. thiazole phosphate synthesis, encoded by UAA_RS0210695 and unknown gene and UAA_RS0210685 and (UAA_RS0205810 or UAA_RS0216980 or UAA_RS0208085 or WP_009888559.1 or WP_009892319.1 or UAA_RS0220510) and unknown gene and UAA_RS0210690. MetaNetX MNXR69971.
- ATP + Thiamin -> AMP + proton + Thiamine diphosphate in the cytosol. Thiamin Pyrophosphokinase (Ec 2.7.6.2), encoded by steA or UAA_RS0214880. KEGG R00619; MetaNetX MNXR104886.
- Water + Thiamin -> 4-Amino-5-hydroxymethyl-2-methylpyrimidine + 4-Methyl-5-(2-hydroxyethyl)-thiazole + proton in the cytosol. thiaminase (EC 3.5.99.2), encoded by UAA_RS0206755 or WP_009888769.1. MetaNetX MNXR5106.
- 4-Methyl-5-(2-hydroxyethyl)-thiazole + ATP -> 4-Methyl-5-(2-phosphoethyl)-thiazole + ADP + proton in the cytosol. hydroxyethylthiazole kinase (EC 2.7.1.50), encoded by UAA_RS0210155 or WP_009889496.1. MetaNetX MNXR2946.

Genes: UAA_RS0210680, UAA_RS0202035, 479832.7.496_16.peg, 479832.7.1319.peg, UAA_RS0210155, WP_009889496.1, UAA_RS0210150, 479832.7.1213_18.peg, 479832.7.312_15.peg, UAA_RS0210695, UAA_RS0210685, UAA_RS0205810, UAA_RS0216980, UAA_RS0208085, WP_009888559.1, WP_009892319.1, UAA_RS0220510, UAA_RS0210690, steA, UAA_RS0214880, UAA_RS0206755, WP_009888769.1, UAA_RS0210160, 479832.7.1215_5.peg, 479832.7.1321_5.peg